AGORA2 Bacillus cereus AH1134: Fatty acid synthesis (part 1 of 2)
Organism: Bacillus cereus AH1134
127 reactions and 40 genes.

reaction | equation | compartment | EC | gene rule | PMID
2-methylpropionyl-ACPmalonyl-[acyl-carrier-protein] C-acyltransferase (decarboxylating) | 2-methylpropionyl-ACP,isobutyryl-ACP + proton + Malonyl-[acyl-carrier protein] => 4-methyl-3-oxo-pentanoyl-ACP + acyl carrier protein + Carbon dioxide | cytosol | 2.3.1.41 | (BCAH1134_RS04350 or BCAH1134_RS15875) and BCAH1134_RS04345 | -
4-methyl-3-oxo-pentanoyl-ACPNADP+ oxidoreductase | 4-methyl-3-oxo-pentanoyl-ACP + proton + Nicotinamide adenine dinucleotide phosphate - reduced <=> 4-methyl-3-hydroxy-pentanoyl-ACP + Nicotinamide adenine dinucleotide phosphate | cytosol | 1.1.1.100 | BCAH1134_RS15685 or BCAH1134_RS26290 or BCAH1134_RS11325 or BCAH1134_RS06835 or BCAH1134_RS18605 or BCAH1134_RS03880 or BCAH1134_RS24770 or BCAH1134_RS08715 or BCAH1134_RS17765 | -
3-methylbutanoyl-ACPmalonyl-[acyl-carrier-protein] C-acyltransferase (decarboxylating) | 3-methylbutanoyl-ACP,isovaleryl-ACP + proton + Malonyl-[acyl-carrier protein] => 5-methyl-3-oxo-hexanoyl-ACP + acyl carrier protein + Carbon dioxide | cytosol | 2.3.1.41 | BCAH1134_RS04345 and (BCAH1134_RS04350 or BCAH1134_RS15875) | -
5-methyl-3-oxo-hexanoyl-ACPNADP+ oxidoreductase | 5-methyl-3-oxo-hexanoyl-ACP + proton + Nicotinamide adenine dinucleotide phosphate - reduced <=> 5-methyl-3-hydroxy-hexanoyl-ACP + Nicotinamide adenine dinucleotide phosphate | cytosol | 1.1.1.100 | BCAH1134_RS17765 or BCAH1134_RS08715 or BCAH1134_RS03880 or BCAH1134_RS24770 or BCAH1134_RS18605 or BCAH1134_RS11325 or BCAH1134_RS15685 or BCAH1134_RS26290 or BCAH1134_RS06835 | -
5-methyl-3-hydroxy-hexanoyl-ACP hydro-lyase | 5-methyl-3-hydroxy-hexanoyl-ACP => 5-methyl-trans-hex-2-enoyl-ACP + Water | cytosol | 4.2.1.59 | - | -
5-methyl-trans-hex-2-enoyl-ACPNAD+ oxidoreductase (A-specific) | 5-methyl-trans-hex-2-enoyl-ACP + proton + Nicotinamide adenine dinucleotide - reduced => 5-methyl-hexanoyl-ACP + Nicotinamide adenine dinucleotide | cytosol | 1.3.1.9 | BCAH1134_RS04570 | -
5-methyl-hexanoyl-ACPmalonyl-[acyl-carrier-protein] C-acyltransferase (decarboxylating) | 5-methyl-hexanoyl-ACP + proton + Malonyl-[acyl-carrier protein] => 7-methyl-3-oxo-octanoyl-ACP + acyl carrier protein + Carbon dioxide | cytosol | 2.3.1.41 | BCAH1134_RS04345 and (BCAH1134_RS15875 or BCAH1134_RS04350) | -
7-methyl-3-oxo-octanoyl-ACPNADP+ oxidoreductase | 7-methyl-3-oxo-octanoyl-ACP + proton + Nicotinamide adenine dinucleotide phosphate - reduced <=> 7-methyl-3-hydroxy-octanoyl-ACP + Nicotinamide adenine dinucleotide phosphate | cytosol | 1.1.1.100 | BCAH1134_RS06835 or BCAH1134_RS11325 or BCAH1134_RS26290 or BCAH1134_RS15685 or BCAH1134_RS08715 or BCAH1134_RS17765 or BCAH1134_RS18605 or BCAH1134_RS24770 or BCAH1134_RS03880 | -
7-methyl-3-hydroxy-octanoyl-ACP hydro-lyase | 7-methyl-3-hydroxy-octanoyl-ACP => 7-methyl-trans-oct-2-enoyl-ACP + Water | cytosol | 4.2.1.59 | - | -
7-methyl-trans-oct-2-enoyl-ACPNAD+ oxidoreductase (A-specific) | 7-methyl-trans-oct-2-enoyl-ACP + proton + Nicotinamide adenine dinucleotide - reduced => 7-methyl-octanoyl-ACP + Nicotinamide adenine dinucleotide | cytosol | 1.3.1.9 | BCAH1134_RS04570 | -
7-methyl-octanoyl-ACPmalonyl-[acyl-carrier-protein] C-acyltransferase (decarboxylating) | 7-methyl-octanoyl-ACP + proton + Malonyl-[acyl-carrier protein] => 9-methyl-3-oxo-decanoyl-ACP + acyl carrier protein + Carbon dioxide | cytosol | 2.3.1.41 | BCAH1134_RS04345 and (BCAH1134_RS15875 or BCAH1134_RS04350) | -
9-methyl-3-oxo-decanoyl-ACPNADP+ oxidoreductase | 9-methyl-3-oxo-decanoyl-ACP + proton + Nicotinamide adenine dinucleotide phosphate - reduced <=> 9-methyl-3-hydroxy-decanoyl-ACP + Nicotinamide adenine dinucleotide phosphate | cytosol | 1.1.1.100 | BCAH1134_RS17765 or BCAH1134_RS08715 or BCAH1134_RS24770 or BCAH1134_RS03880 or BCAH1134_RS18605 or BCAH1134_RS06835 or BCAH1134_RS15685 or BCAH1134_RS11325 or BCAH1134_RS26290 | -
9-methyl-3-hydroxy-decanoyl-ACP hydro-lyase | 9-methyl-3-hydroxy-decanoyl-ACP => 9-methyl-trans-dec-2-enoyl-ACP + Water | cytosol | 4.2.1.59 | - | -
9-methyl-trans-dec-2-enoyl-ACPNAD+ oxidoreductase (A-specific) | 9-methyl-trans-dec-2-enoyl-ACP + proton + Nicotinamide adenine dinucleotide - reduced => 9-methyl-decanoyl-ACP + Nicotinamide adenine dinucleotide | cytosol | 1.3.1.9 | BCAH1134_RS04570 | -
9-methyl-decanoyl-ACPmalonyl-[acyl-carrier-protein] C-acyltransferase (decarboxylating) | 9-methyl-decanoyl-ACP + proton + Malonyl-[acyl-carrier protein] => 11-methyl-3-oxo-dodecanoyl-ACP + acyl carrier protein + Carbon dioxide | cytosol | 2.3.1.41 | (BCAH1134_RS04350 or BCAH1134_RS15875) and BCAH1134_RS04345 | -
11-methyl-3-oxo-dodecanoyl-ACPNADP+ oxidoreductase | 11-methyl-3-oxo-dodecanoyl-ACP + proton + Nicotinamide adenine dinucleotide phosphate - reduced <=> 11-methyl-3-hydroxy-dodecanoyl-ACP + Nicotinamide adenine dinucleotide phosphate | cytosol | 1.1.1.100 | BCAH1134_RS26290 or BCAH1134_RS15685 or BCAH1134_RS11325 or BCAH1134_RS06835 or BCAH1134_RS18605 or BCAH1134_RS03880 or BCAH1134_RS24770 or BCAH1134_RS08715 or BCAH1134_RS17765 | -
11-methyl-3-hydroxy-dodecanoyl-ACP hydro-lyase | 11-methyl-3-hydroxy-dodecanoyl-ACP => 11-methyl-trans-dodec-2-enoyl-ACP + Water | cytosol | 4.2.1.59 | - | -
11-methyl-trans-dodec-2-enoyl-ACPNAD+ oxidoreductase (A-specific) | 11-methyl-trans-dodec-2-enoyl-ACP + proton + Nicotinamide adenine dinucleotide - reduced => 11-methyl-dodecanoyl-ACP + Nicotinamide adenine dinucleotide | cytosol | 1.3.1.9 | BCAH1134_RS04570 | -
11-methyl-dodecanoyl-ACPmalonyl-[acyl-carrier-protein] C-acyltransferase (decarboxylating) | 11-methyl-dodecanoyl-ACP + proton + Malonyl-[acyl-carrier protein] => 13-methyl-3-oxo-tetra-decanoyl-ACP + acyl carrier protein + Carbon dioxide | cytosol | 2.3.1.41 | (BCAH1134_RS04350 or BCAH1134_RS15875) and BCAH1134_RS04345 | -
13-methyl-3-oxo-tetra-decanoyl-ACPNADP+ oxidoreductase | 13-methyl-3-oxo-tetra-decanoyl-ACP + proton + Nicotinamide adenine dinucleotide phosphate - reduced <=> 13-methyl-3-hydroxy-tetra-decanoyl-ACP + Nicotinamide adenine dinucleotide phosphate | cytosol | 1.1.1.100 | BCAH1134_RS18605 or BCAH1134_RS03880 or BCAH1134_RS24770 or BCAH1134_RS08715 or BCAH1134_RS17765 or BCAH1134_RS11325 or BCAH1134_RS26290 or BCAH1134_RS15685 or BCAH1134_RS06835 | -
13-methyl-3-hydroxy-tetra-decanoyl-ACP hydro-lyase | 13-methyl-3-hydroxy-tetra-decanoyl-ACP => 13-methyl-trans-tetra-dec-2-enoyl-ACP + Water | cytosol | 4.2.1.59 | - | -
13-methyl-trans-tetra-dec-2-enoyl-ACPNAD+ oxidoreductase (A-specific) | 13-methyl-trans-tetra-dec-2-enoyl-ACP + proton + Nicotinamide adenine dinucleotide - reduced => 13-methyl-tetra-decanoyl-ACP + Nicotinamide adenine dinucleotide | cytosol | 1.3.1.9 | BCAH1134_RS04570 | -
13-methyl-tetra-decanoyl-ACPmalonyl-[acyl-carrier-protein] C-acyltransferase (decarboxylating) | 13-methyl-tetra-decanoyl-ACP + proton + Malonyl-[acyl-carrier protein] => 15-methyl-3-oxo-hexa-decanoyl-ACP + acyl carrier protein + Carbon dioxide | cytosol | 2.3.1.41 | BCAH1134_RS04345 and (BCAH1134_RS15875 or BCAH1134_RS04350) | -
15-methyl-3-oxo-hexa-decanoyl-ACPNADP+ oxidoreductase | 15-methyl-3-oxo-hexa-decanoyl-ACP + proton + Nicotinamide adenine dinucleotide phosphate - reduced <=> 15-methyl-3-hydroxy-hexa-decanoyl-ACP + Nicotinamide adenine dinucleotide phosphate | cytosol | 1.1.1.100 | BCAH1134_RS11325 or BCAH1134_RS15685 or BCAH1134_RS26290 or BCAH1134_RS06835 or BCAH1134_RS18605 or BCAH1134_RS03880 or BCAH1134_RS24770 or BCAH1134_RS08715 or BCAH1134_RS17765 | -
15-methyl-3-hydroxy-hexa-decanoyl-ACP hydro-lyase | 15-methyl-3-hydroxy-hexa-decanoyl-ACP => 15-methyl-trans-hexa-dec-2-enoyl-ACP + Water | cytosol | 4.2.1.59 | - | -
15-methyl-trans-hexa-dec-2-enoyl-ACPNAD+ oxidoreductase (A-specific) | 15-methyl-trans-hexa-dec-2-enoyl-ACP + proton + Nicotinamide adenine dinucleotide - reduced => 15-methyl-hexa-decanoyl-ACP + Nicotinamide adenine dinucleotide | cytosol | 1.3.1.9 | BCAH1134_RS04570 | -
4-methyl-3-oxo-hexanoyl-ACPmalonyl-[acyl-carrier-protein] C-acyltransferase (decarboxylating) | 2-methylbutanoyl-ACP,2-methylbutyryl-ACP + proton + Malonyl-[acyl-carrier protein] => 4-methyl-3-oxo-hexanoyl-ACP + acyl carrier protein + Carbon dioxide | cytosol | 2.3.1.41 | BCAH1134_RS04345 and (BCAH1134_RS04350 or BCAH1134_RS15875) | -
4-methyl-3-oxo-hexanoyl-ACPNADP+ oxidoreductase | 4-methyl-3-oxo-hexanoyl-ACP + proton + Nicotinamide adenine dinucleotide phosphate - reduced <=> 4-methyl-3-hydroxy-hexanoyl-ACP + Nicotinamide adenine dinucleotide phosphate | cytosol | 1.1.1.100 | BCAH1134_RS26290 or BCAH1134_RS15685 or BCAH1134_RS11325 or BCAH1134_RS06835 or BCAH1134_RS17765 or BCAH1134_RS08715 or BCAH1134_RS03880 or BCAH1134_RS24770 or BCAH1134_RS18605 | -
4-methyl-3-hydroxy-hexanoyl-ACP hydro-lyase | 4-methyl-3-hydroxy-hexanoyl-ACP => 4-methyl-trans-hex-2-enoyl-ACP + Water | cytosol | 4.2.1.59 | - | -
4-methyl-trans-hex-2-enoyl-ACPNAD+ oxidoreductase (A-specific) | 4-methyl-trans-hex-2-enoyl-ACP + proton + Nicotinamide adenine dinucleotide - reduced => 4-methyl-hexanoyl-ACP + Nicotinamide adenine dinucleotide | cytosol | 1.3.1.9 | BCAH1134_RS04570 | -
4-methyl-hexanoyl-ACPmalonyl-[acyl-carrier-protein] C-acyltransferase (decarboxylating) | 4-methyl-hexanoyl-ACP + proton + Malonyl-[acyl-carrier protein] => 6-methyl-3-oxo-octanoyl-ACP + acyl carrier protein + Carbon dioxide | cytosol | 2.3.1.41 | BCAH1134_RS04345 and (BCAH1134_RS15875 or BCAH1134_RS04350) | -
6-methyl-3-oxo-octanoyl-ACPNADP+ oxidoreductase | 6-methyl-3-oxo-octanoyl-ACP + proton + Nicotinamide adenine dinucleotide phosphate - reduced <=> 6-methyl-3-hydroxy-octanoyl-ACP + Nicotinamide adenine dinucleotide phosphate | cytosol | 1.1.1.100 | BCAH1134_RS08715 or BCAH1134_RS17765 or BCAH1134_RS18605 or BCAH1134_RS03880 or BCAH1134_RS24770 or BCAH1134_RS15685 or BCAH1134_RS26290 or BCAH1134_RS11325 or BCAH1134_RS06835 | -
6-methyl-3-hydroxy-octanoyl-ACP hydro-lyase | 6-methyl-3-hydroxy-octanoyl-ACP => 6-methyl-trans-oct-2-enoyl-ACP + Water | cytosol | 4.2.1.59 | - | -
6-methyl-trans-oct-2-enoyl-ACPNAD+ oxidoreductase (A-specific) | 6-methyl-trans-oct-2-enoyl-ACP + proton + Nicotinamide adenine dinucleotide - reduced => 6-methyl-octanoyl-ACP + Nicotinamide adenine dinucleotide | cytosol | 1.3.1.9 | BCAH1134_RS04570 | -
6-methyl-octanoyl-ACPmalonyl-[acyl-carrier-protein] C-acyltransferase (decarboxylating) | 6-methyl-octanoyl-ACP + proton + Malonyl-[acyl-carrier protein] => 8-methyl-3-oxo-decanoyl-ACP + acyl carrier protein + Carbon dioxide | cytosol | 2.3.1.41 | BCAH1134_RS04345 and (BCAH1134_RS15875 or BCAH1134_RS04350) | -
8-methyl-3-oxo-decanoyl-ACPNADP+ oxidoreductase | 8-methyl-3-oxo-decanoyl-ACP + proton + Nicotinamide adenine dinucleotide phosphate - reduced <=> 8-methyl-3-hydroxy-decanoyl-ACP + Nicotinamide adenine dinucleotide phosphate | cytosol | 1.1.1.100 | BCAH1134_RS03880 or BCAH1134_RS24770 or BCAH1134_RS18605 or BCAH1134_RS17765 or BCAH1134_RS08715 or BCAH1134_RS06835 or BCAH1134_RS15685 or BCAH1134_RS26290 or BCAH1134_RS11325 | -
8-methyl-3-hydroxy-decanoyl-ACP hydro-lyase | 8-methyl-3-hydroxy-decanoyl-ACP => 8-methyl-trans-dec-2-enoyl-ACP + Water | cytosol | 4.2.1.59 | - | -
8-methyl-trans-dec-2-enoyl-ACPNAD+ oxidoreductase (A-specific) | 8-methyl-trans-dec-2-enoyl-ACP + proton + Nicotinamide adenine dinucleotide - reduced => 8-methyl-decanoyl-ACP + Nicotinamide adenine dinucleotide | cytosol | 1.3.1.9 | BCAH1134_RS04570 | -
8-methyl-decanoyl-ACPmalonyl-[acyl-carrier-protein] C-acyltransferase (decarboxylating) | 8-methyl-decanoyl-ACP + proton + Malonyl-[acyl-carrier protein] => 10-methyl-3-oxo-dodecanoyl-ACP + acyl carrier protein + Carbon dioxide | cytosol | 2.3.1.41 | BCAH1134_RS04345 and (BCAH1134_RS04350 or BCAH1134_RS15875) | -
10-methyl-3-oxo-dodecanoyl-ACPNADP+ oxidoreductase | 10-methyl-3-oxo-dodecanoyl-ACP + proton + Nicotinamide adenine dinucleotide phosphate - reduced <=> 10-methyl-3-hydroxy-dodecanoyl-ACP + Nicotinamide adenine dinucleotide phosphate | cytosol | 1.1.1.100 | BCAH1134_RS08715 or BCAH1134_RS17765 or BCAH1134_RS18605 or BCAH1134_RS24770 or BCAH1134_RS03880 or BCAH1134_RS26290 or BCAH1134_RS15685 or BCAH1134_RS11325 or BCAH1134_RS06835 | -
10-methyl-3-hydroxy-dodecanoyl-ACP hydro-lyase | 10-methyl-3-hydroxy-dodecanoyl-ACP => 10-methyl-trans-dodec-2-enoyl-ACP + Water | cytosol | 4.2.1.59 | - | -
10-methyl-trans-dodec-2-enoyl-ACPNAD+ oxidoreductase (A-specific) | 10-methyl-trans-dodec-2-enoyl-ACP + proton + Nicotinamide adenine dinucleotide - reduced => 10-methyl-dodecanoyl-ACP + Nicotinamide adenine dinucleotide | cytosol | 1.3.1.9 | BCAH1134_RS04570 | -
10-methyl-dodecanoyl-ACPmalonyl-[acyl-carrier-protein] C-acyltransferase (decarboxylating) | 10-methyl-dodecanoyl-ACP + proton + Malonyl-[acyl-carrier protein] => 12-methyl-3-oxo-tetra-decanoyl-ACP + acyl carrier protein + Carbon dioxide | cytosol | 2.3.1.41 | BCAH1134_RS04345 and (BCAH1134_RS15875 or BCAH1134_RS04350) | -
12-methyl-3-oxo-tetra-decanoyl-ACPNADP+ oxidoreductase | 12-methyl-3-oxo-tetra-decanoyl-ACP + proton + Nicotinamide adenine dinucleotide phosphate - reduced <=> 12-methyl-3-hydroxy-tetra-decanoyl-ACP + Nicotinamide adenine dinucleotide phosphate | cytosol | 1.1.1.100 | BCAH1134_RS18605 or BCAH1134_RS24770 or BCAH1134_RS03880 or BCAH1134_RS08715 or BCAH1134_RS17765 or BCAH1134_RS26290 or BCAH1134_RS15685 or BCAH1134_RS11325 or BCAH1134_RS06835 | -
12-methyl-3-hydroxy-tetra-decanoyl-ACP hydro-lyase | 12-methyl-3-hydroxy-tetra-decanoyl-ACP => 12-methyl-trans-tetra-dec-2-enoyl-ACP + Water | cytosol | 4.2.1.59 | - | -
12-methyl-trans-tetra-dec-2-enoyl-ACPNAD+ oxidoreductase (A-specific) | 12-methyl-trans-tetra-dec-2-enoyl-ACP + proton + Nicotinamide adenine dinucleotide - reduced => 12-methyl-tetra-decanoyl-ACP + Nicotinamide adenine dinucleotide | cytosol | 1.3.1.9 | BCAH1134_RS04570 | -
12-methyl-tetra-decanoyl-ACPmalonyl-[acyl-carrier-protein] C-acyltransferase (decarboxylating) | 12-methyl-tetra-decanoyl-ACP + proton + Malonyl-[acyl-carrier protein] => 14-methyl-3-oxo-hexa-decanoyl-ACP + acyl carrier protein + Carbon dioxide | cytosol | 2.3.1.41 | (BCAH1134_RS15875 or BCAH1134_RS04350) and BCAH1134_RS04345 | -
14-methyl-3-oxo-hexa-decanoyl-ACPNADP+ oxidoreductase | 14-methyl-3-oxo-hexa-decanoyl-ACP + proton + Nicotinamide adenine dinucleotide phosphate - reduced <=> 14-methyl-3-hydroxy-hexa-decanoyl-ACP + Nicotinamide adenine dinucleotide phosphate | cytosol | 1.1.1.100 | BCAH1134_RS26290 or BCAH1134_RS15685 or BCAH1134_RS11325 or BCAH1134_RS06835 or BCAH1134_RS24770 or BCAH1134_RS03880 or BCAH1134_RS18605 or BCAH1134_RS17765 or BCAH1134_RS08715 | -
14-methyl-3-hydroxy-hexa-decanoyl-ACP hydro-lyase | 14-methyl-3-hydroxy-hexa-decanoyl-ACP => 14-methyl-trans-hexa-dec-2-enoyl-ACP + Water | cytosol | 4.2.1.59 | - | -
14-methyl-trans-hexa-dec-2-enoyl-ACPNAD+ oxidoreductase (A-specific) | 14-methyl-trans-hexa-dec-2-enoyl-ACP + proton + Nicotinamide adenine dinucleotide - reduced => 14-methyl-hexa-decanoyl-ACP + Nicotinamide adenine dinucleotide | cytosol | 1.3.1.9 | BCAH1134_RS04570 | -
10-methyl-trans-undec-2-enoyl-ACPNAD+ oxidoreductase (A-specific) | 10-methyl-trans-undec-2-enoyl-ACP + proton + Nicotinamide adenine dinucleotide - reduced => 10-methyl-undecanoyl-ACP + Nicotinamide adenine dinucleotide | cytosol | 1.3.1.9 | BCAH1134_RS04570 | -
10-methyl-undecanoyl-ACPmalonyl-[acyl-carrier-protein] C-acyltransferase (decarboxylating) | 10-methyl-undecanoyl-ACP + proton + Malonyl-[acyl-carrier protein] => 12-methyl-3-oxo-tridecanoyl-ACP + acyl carrier protein + Carbon dioxide | cytosol | 2.3.1.41 | (BCAH1134_RS15875 or BCAH1134_RS04350) and BCAH1134_RS04345 | -
12-methyl-3-oxo-tridecanoyl-ACPNADP+ oxidoreductase | 12-methyl-3-oxo-tridecanoyl-ACP + proton + Nicotinamide adenine dinucleotide phosphate - reduced <=> 12-methyl-3-hydroxy-tridecanoyl-ACP + Nicotinamide adenine dinucleotide phosphate | cytosol | 1.1.1.100 | BCAH1134_RS08715 or BCAH1134_RS17765 or BCAH1134_RS18605 or BCAH1134_RS24770 or BCAH1134_RS03880 or BCAH1134_RS11325 or BCAH1134_RS26290 or BCAH1134_RS15685 or BCAH1134_RS06835 | -
12-methyl-trans-tridec-2-enoyl-ACPNAD+ oxidoreductase (A-specific) | 12-methyl-trans-tridec-2-enoyl-ACP + proton + Nicotinamide adenine dinucleotide - reduced => 12-methyl-tridecanoyl-ACP + Nicotinamide adenine dinucleotide | cytosol | 1.3.1.9 | BCAH1134_RS04570 | -
12-methyl-tridecanoyl-ACPmalonyl-[acyl-carrier-protein] C-acyltransferase (decarboxylating) | 12-methyl-tridecanoyl-ACP + proton + Malonyl-[acyl-carrier protein] => 14-methyl-3-oxo-pentadecanoyl-ACP + acyl carrier protein + Carbon dioxide | cytosol | 2.3.1.41 | (BCAH1134_RS04350 or BCAH1134_RS15875) and BCAH1134_RS04345 | -
14-methyl-3-oxo-pentadecanoyl-ACPNADP+ oxidoreductase | 14-methyl-3-oxo-pentadecanoyl-ACP + proton + Nicotinamide adenine dinucleotide phosphate - reduced <=> 14-methyl-3-hydroxy-pentadecanoyl-ACP + Nicotinamide adenine dinucleotide phosphate | cytosol | 1.1.1.100 | BCAH1134_RS26290 or BCAH1134_RS11325 or BCAH1134_RS15685 or BCAH1134_RS06835 or BCAH1134_RS18605 or BCAH1134_RS24770 or BCAH1134_RS03880 or BCAH1134_RS08715 or BCAH1134_RS17765 | -
14-methyl-trans-pentadec-2-enoyl-ACPNAD+ oxidoreductase (A-specific) | 14-methyl-trans-pentadec-2-enoyl-ACP + proton + Nicotinamide adenine dinucleotide - reduced => 14-methyl-pentadecanoyl-ACP + Nicotinamide adenine dinucleotide | cytosol | 1.3.1.9 | BCAH1134_RS04570 | -
4-methyl-trans-pent-2-enoyl-ACPNAD+ oxidoreductase (A-specific) | 4-methyl-trans-pent-2-enoyl-ACP + proton + Nicotinamide adenine dinucleotide - reduced => 4-methyl-pentanoyl-ACP + Nicotinamide adenine dinucleotide | cytosol | 1.3.1.9 | BCAH1134_RS04570 | -
4-methyl-pentanoyl-ACPmalonyl-[acyl-carrier-protein] C-acyltransferase (decarboxylating) | 4-methyl-pentanoyl-ACP + proton + Malonyl-[acyl-carrier protein] => 6-methyl-3-oxo-heptanoyl-ACP + acyl carrier protein + Carbon dioxide | cytosol | 2.3.1.41 | BCAH1134_RS04345 and (BCAH1134_RS15875 or BCAH1134_RS04350) | -
6-methyl-3-oxo-heptanoyl-ACPNADP+ oxidoreductase | 6-methyl-3-oxo-heptanoyl-ACP + proton + Nicotinamide adenine dinucleotide phosphate - reduced <=> 6-methyl-3-hydroxy-heptanoyl-ACP + Nicotinamide adenine dinucleotide phosphate | cytosol | 1.1.1.100 | BCAH1134_RS18605 or BCAH1134_RS03880 or BCAH1134_RS24770 or BCAH1134_RS08715 or BCAH1134_RS17765 or BCAH1134_RS06835 or BCAH1134_RS15685 or BCAH1134_RS26290 or BCAH1134_RS11325 | -
6-methyl-trans-hept-2-enoyl-ACPNAD+ oxidoreductase (A-specific) | 6-methyl-trans-hept-2-enoyl-ACP + proton + Nicotinamide adenine dinucleotide - reduced => 6-methyl-heptanoyl-ACP + Nicotinamide adenine dinucleotide | cytosol | 1.3.1.9 | BCAH1134_RS04570 | -
6-methyl-heptanoyl-ACPmalonyl-[acyl-carrier-protein] C-acyltransferase (decarboxylating) | 6-methyl-heptanoyl-ACP + proton + Malonyl-[acyl-carrier protein] => 8-methyl-3-oxo-nonanoyl-ACP + acyl carrier protein + Carbon dioxide | cytosol | 2.3.1.41 | (BCAH1134_RS04350 or BCAH1134_RS15875) and BCAH1134_RS04345 | -
8-methyl-3-oxo-nonanoyl-ACPNADP+ oxidoreductase | 8-methyl-3-oxo-nonanoyl-ACP + proton + Nicotinamide adenine dinucleotide phosphate - reduced <=> 8-methyl-3-hydroxy-nonanoyl-ACP + Nicotinamide adenine dinucleotide phosphate | cytosol | 1.1.1.100 | BCAH1134_RS26290 or BCAH1134_RS15685 or BCAH1134_RS11325 or BCAH1134_RS06835 or BCAH1134_RS18605 or BCAH1134_RS03880 or BCAH1134_RS24770 or BCAH1134_RS08715 or BCAH1134_RS17765 | -
8-methyl-trans-non-2-enoyl-ACPNAD+ oxidoreductase (A-specific) | 8-methyl-trans-non-2-enoyl-ACP + proton + Nicotinamide adenine dinucleotide - reduced => 8-methyl-nonanoyl-ACP + Nicotinamide adenine dinucleotide | cytosol | 1.3.1.9 | BCAH1134_RS04570 | -
8-methyl-nonanoyl-ACPmalonyl-[acyl-carrier-protein] C-acyltransferase (decarboxylating) | 8-methyl-nonanoyl-ACP + proton + Malonyl-[acyl-carrier protein] => 10-methyl-3-oxo-undecanoyl-ACP + acyl carrier protein + Carbon dioxide | cytosol | 2.3.1.41 | (BCAH1134_RS04350 or BCAH1134_RS15875) and BCAH1134_RS04345 | -
10-methyl-3-oxo-undecanoyl-ACPNADP+ oxidoreductase | 10-methyl-3-oxo-undecanoyl-ACP + proton + Nicotinamide adenine dinucleotide phosphate - reduced <=> 10-methyl-3-hydroxy-undecanoyl-ACP + Nicotinamide adenine dinucleotide phosphate | cytosol | 1.1.1.100 | BCAH1134_RS06835 or BCAH1134_RS26290 or BCAH1134_RS15685 or BCAH1134_RS11325 or BCAH1134_RS24770 or BCAH1134_RS03880 or BCAH1134_RS18605 or BCAH1134_RS17765 or BCAH1134_RS08715 | -